One subsystem of iSDY_1059 (pascalaldo/bigg_models_data), a genome-scale metabolic model of an organism or community that the file does not name: 6 reactions and 3 genes.

- UDPgalactose + R1 glucosyl glucosyl glucosyl inner core oligosaccharide lipid A with laurate => R1 galactosyl glucosyl glucosyl glucosyl inner core oligosaccharide lipid A with laurate + UDP + H+ in the cytosol. galactosyltransferase I LPS R1 core synthesis, encoded by SDY_4058.
- R1 galactosyl glucosyl glucosyl glucosyl inner core oligosaccharide lipid A with laurate + UDPgalactose => UDP + core oligosaccharide lipid A with laurate + H+ in the cytosol. galactosyltransferase II LPS R1 core synthesis, encoded by SDY_4056.
- ATP + heptosyl phospho heptosyl heptosyl kdo2 lipidA with laurate => R1 inner core oligosaccharide lipid A E coli with laurate + H+ + ADP in the cytosol. LPS heptose kinase II LPS core synthesis, encoded by SDY_4057.
- heptosyl phospho heptosyl heptosyl kdo2 lipidA + ATP => R1 inner core oligosaccharide lipid A E coli + H+ + ADP in the cytosol. LPS heptose kinase II LPS core synthesis, encoded by SDY_4057.
- R1 glucosyl glucosyl glucosyl inner core oligosaccharide lipid A + UDPgalactose => UDP + H+ + R1 galactosyl glucosyl glucosyl glucosyl inner core oligosaccharide lipid A in the cytosol. galactosyltransferase I LPS R1 core synthesis, encoded by SDY_4058.
- UDPgalactose + R1 galactosyl glucosyl glucosyl glucosyl inner core oligosaccharide lipid A => core oligosaccharide lipid A + UDP + H+ in the cytosol. galactosyltransferase II LPS R1 core synthesis, encoded by SDY_4056.

Subsystem: Lipopolysaccharide Biosynthesis   Recycling